One subsystem of 162156.0 (lanl/friendlyNets), a genome-scale metabolic model of uncultured Bacteroides sp.: 33 reactions and 20 genes.
The model file names no subsystems; reactions are grouped by the subsystem or pathway that their identifiers have in BiGG, VMH, KEGG or MetaCyc, so a group may be only a fragment of its pathway.

reaction | equation | compartment | EC | gene rule | PMID
ATP:cob(I)yrinic acid-a,c-diamide Cobeta-adenosyltransferase | Cob(I)yrinate diamide + ATP + H+ → Triphosphate + Adenosyl cobyrinate diamide | cytosol | 2.5.1.17 | SCJ65406.1 or SCJ57877.1 | -
adenosylcobyric acid synthase (glutamine-hydrolysing) | 4 H2O + 4 ATP + 4 L-Glutamine + Adenosyl cobyrinate diamide → 4 ADP + 4 Phosphate + 4 L-Glutamate + 4 H+ + Adenosylcobyric acid | cytosol | 6.3.5.10 | SCJ65476.1 | -
L-Glutamate:tRNA(Glu) ligase (AMP-forming) | tRNA-Glu + ATP + L-Glutamate → L-Glutamyl-tRNA-Glu + PPi + AMP + H+ | cytosol | 6.1.1.17, 6.1.1.24 | SCJ57345.1 | -
adenosylcobyric acid:(R)-1-aminopropan-2-yl phosphate ligase | (R)-1-Aminopropan-2-yl phosphate + Adenosylcobyric acid + ATP → Adenosyl cobinamide phosphate + ADP + Phosphate + H+ | cytosol | 6.3.1.10 | SCJ65520.1 | -
Adenosyl cobinamide phosphate guanyltransferase | GTP + Adenosyl cobinamide phosphate → Adenosylcobinamide-GDP + PPi + H+ | cytosol | 2.7.7.62 | SCJ65682.1 | -
Adenosylcobalamin 5'-phosphate synthase | alpha-Ribazole + Adenosylcobinamide-GDP ⇌ Calomide + H+ + GMP | cytosol | 2.7.8.26 | SCJ65624.1 | -
adenosylcobyric acid:(R)-1-aminopropan-2-ol ligase (ADP-forming) | 1-Aminopropan-2-ol + ATP + Adenosylcobyric acid → ADP + Phosphate + H+ + Adenosyl cobinamide | cytosol | 6.3.1.10 | SCJ65520.1 | -
Adenosyl cobinamide kinase | Adenosyl cobinamide + ATP → ADP + H+ + Adenosyl cobinamide phosphate | cytosol | 2.7.1.156 | SCJ65682.1 | -
rxn04413 | GTP + Adenosyl cobinamide → GDP + H+ + Adenosyl cobinamide phosphate | cytosol | 2.7.1.156 | SCJ65682.1 | -
L-threonine-O-3-phosphate carboxy-lyase | L-Threonine phosphate + H+ → CO2 + (R)-1-Aminopropan-2-yl phosphate | cytosol | 4.1.1.81 | SCJ65499.1 | -
hydrogenobyrinic-acid-a,c-diamide:cobalt cobalt-ligase (ADP-forming) | Hydrogenobyrinate diamide + H2O + ATP + Co2+ → Cob(II)yrinate diamide + ADP + Phosphate + 2 H+ | cytosol | 6.6.1.2 | SCJ96211.1 | -
ATP:cobinamide Cobeta-adenosyltransferase | Cobinamide + ATP + H+ → Triphosphate + Adenosyl cobinamide | cytosol | 2.5.1.17 | SCJ65406.1 or SCJ57877.1 | -
ATP:cob(I)alamin Co-beta-adenosyltransferase | ATP + Cbl → Calomide + Triphosphate | cytosol | 2.5.1.17 | SCJ65406.1 or SCJ57877.1 | -
Nicotinate-nucleotide:dimethylbenzimidazole phospho-D-ribosyltransferase | Dimethylbenzimidazole + Nicotinate ribonucleotide ⇌ H+ + Niacin + alpha-Ribazole 5'-phosphate | cytosol | 2.4.2.21 | SCJ65652.1 | -
alpha-ribazole 5-phosphate phosphatase | alpha-Ribazole 5'-phosphate + H2O → alpha-Ribazole + Phosphate | cytosol | 3.1.3.73 | SCJ65595.1 | -
precorrin-3B C17-methyltransferase | Cobalt-precorrin 3 + S-Adenosyl-L-methionine ⇌ S-Adenosyl-homocysteine + Cobalt-precorrin 4 | cytosol | 2.1.1.131 | SCJ96242.1 | -
cobalt-precorrin-4 methyltransferase | S-Adenosyl-L-methionine + Cobalt-precorrin 4 ⇌ S-Adenosyl-homocysteine + Cobalt-precorrin 5 + H+ | cytosol | 2.1.1.133 | SCJ96251.1 | -
S-adenosyl-L-methionine:cobalt-precorrin-5B (C1)-methyltransferase | S-Adenosyl-L-methionine + Cobalt-precorrin 5B ⇌ Cobalt-precorrin 6 + S-Adenosyl-homocysteine + H+ | cytosol | 2.1.1.195 | SCJ96255.1 | -
rxn07588 | Cobalt-precorrin 6B + S-Adenosyl-L-methionine ⇌ S-Adenosyl-homocysteine + H+ + Cobalt-precorrin 7 | cytosol | 2.1.1.-, 2.1.1.132 | SCJ96246.1 | -
S-adenosyl-L-methionine:cobalt-precorrin-7 C5-methyltransferase | S-Adenosyl-L-methionine + Cobalt-precorrin 7 ⇌ S-Adenosyl-homocysteine + H+ + Cobalt-precorrin 8 | cytosol | 2.1.1.289 | SCJ96246.1 | -
S-adenosyl-L-methionine:cobalt-factor-II C20-methyltransferase | S-Adenosyl-L-methionine + Cobalt-precorrin 2 ⇌ Cobalt-factor III + S-Adenosyl-homocysteine + H+ | cytosol | 2.1.1.151 | SCJ96304.1 | -
precorrin-8X methylmutase | Cobalt-precorrin 8 + 2 H+ ⇌ Cobyrinate | cytosol | 5.4.1.2, 5.4.99.60 | SCJ96242.1 | -
cobyrinate:L-glutamine amido-ligase (ADP-forming) | 2 H2O + 2 ATP + 2 L-Glutamine + Cobyrinate → 2 ADP + 2 Phosphate + 2 L-Glutamate + 2 H+ + Cob(II)yrinate diamide | cytosol | 6.3.5.11 | SCJ65389.1 | -
S-adenosyl-L-methionine:precorrin-7 C15-methyltransferase (C-12-decarboxylating) | Cobalt-precorrin 7 + S-Adenosyl-L-methionine → CO2 + S-Adenosyl-homocysteine + Cobalt-precorrin 8 | cytosol | 2.1.1.196 | SCJ96246.1 | -
precorrin-6A reductase | NADPH + H+ + Cobalt-precorrin 6 ⇌ NADP + Cobalt-precorrin 6B | cytosol | 1.3.1.54 | SCJ96255.1 | -
cobalt-precorrin 5A acylhydrolase | H2O + Cobalt-precorrin 5 ⇌ Cobalt-precorrin 5B + Acetaldehyde | cytosol | 3.7.1.12 | SCJ96251.1 | -
5-aminolevulinate hydro-lyase (adding 5-aminolevulinate and cyclizing; porphobilinogen-forming) | 2 5-Aminolevulinate → 2 H2O + H+ + Porphobilinogen | cytosol | 4.2.1.24 | - | -
porphobilinogen:(4-[2-carboxyethyl]-3-[carboxymethyl]pyrrol-2-yl)methyltransferase (hydrolysing) | 4 Porphobilinogen + H2O → 4 NH3 + Hydroxymethylbilane | cytosol | 2.5.1.61, 4.3.1.8 | - | -
Hydroxymethylbilane hydro-lyase(cyclizing) | Hydroxymethylbilane ⇌ UroporphyrinogenIII + H2O | cytosol | 4.2.1.75 | SCI32913.1 | -
S-Adenosyl-L-methionine:uroporphyrin-III C-methyltransferase | 2 S-Adenosyl-L-methionine + UroporphyrinogenIII → 2 S-Adenosyl-homocysteine + H+ + Precorrin 2 | cytosol | 2.1.1.107 | - | -
S-Adenosyl-L-methionine:uroporphyrin-III C-methyltransferase | Precorrin 2 + NAD → NADH + 2 H+ + Sirohydrochlorin | cytosol | 1.3.1.76 | - | -
sirohydrochlorin cobalt-lyase | Co2+ + Sirohydrochlorin ⇌ Cobalt-precorrin 2 + 2 H+ | cytosol | 4.99.1.3 | SCJ96197.1 or SCJ96237.1 | -
S-Adenosyl-L-methionine:uroporphyrin-III C-methyltransferase | Sirohydrochlorin + Fe2+ → 2 H+ + Siroheme | cytosol | 4.99.1.4 | - | -

Subsystem: Porphyrin and chlorophyll metabolism